Organism: Bos taurus
EC: 2.7.8.5

Function
Functions in the biosynthesis of the anionic phospholipids phosphatidylglycerol and cardiolipin.

Reactions catalysed
CDP-DG1(00:0/00:0) + Glycerol 3-phosphate => PGP(16:0/16:0) + Cytidine monophosphate
Glycerol 3-phosphate + a CDP-diacylglycerol  => an L-1-phosphatidylglycerol-phosphate  + Cytidine monophosphate
CDP-DG(16:0/16:0) + Glycerol 3-phosphate => PGP(16:0/16:0) + Cytidine monophosphate
CDP-DG(16:0/16:1(9Z)) + Glycerol 3-phosphate => PGP(16:0/16:1(9Z)) + Cytidine monophosphate
CDP-DG(16:0/18:0) + Glycerol 3-phosphate => PGP(16:0/18:0) + Cytidine monophosphate
CDP-DG(16:0/18:1(11Z)) + Glycerol 3-phosphate => PGP(16:0/18:1(11Z)) + Cytidine monophosphate
CDP-DG(16:0/18:1(9Z)) + Glycerol 3-phosphate => PGP(16:0/18:1(9Z)) + Cytidine monophosphate
CDP-DG(16:0/18:2(9Z,12Z)) + Glycerol 3-phosphate => PGP(16:0/18:2(9Z,12Z)) + Cytidine monophosphate
CDP-DG(16:0/20:4(5Z,8Z,11Z,14Z)) + Glycerol 3-phosphate => PGP(16:0/20:4(5Z,8Z,11Z,14Z)) + Cytidine monophosphate
CDP-DG(16:0/22:5(4Z,7Z,10Z,13Z,16Z)) + Glycerol 3-phosphate => PGP(16:0/22:5(4Z,7Z,10Z,13Z,16Z)) + Cytidine monophosphate
CDP-DG(16:0/22:5(7Z,10Z,13Z,16Z,19Z)) + Glycerol 3-phosphate => PGP(16:0/22:5(7Z,10Z,13Z,16Z,19Z)) + Cytidine monophosphate
CDP-DG(16:0/22:6(4Z,7Z,10Z,13Z,16Z,19Z)) + Glycerol 3-phosphate => PGP(16:0/22:6(4Z,7Z,10Z,13Z,16Z,19Z)) + Cytidine monophosphate
CDP-DG(16:1(9Z)/16:0) + Glycerol 3-phosphate => PGP(16:1(9Z)/16:0) + Cytidine monophosphate
CDP-DG(16:1(9Z)/16:1(9Z)) + Glycerol 3-phosphate => PGP(16:1(9Z)/16:1(9Z)) + Cytidine monophosphate
CDP-DG(16:1(9Z)/18:0) + Glycerol 3-phosphate => PGP(16:1(9Z)/18:0) + Cytidine monophosphate
CDP-DG(16:1(9Z)/18:1(11Z)) + Glycerol 3-phosphate => PGP(16:1(9Z)/18:1(11Z)) + Cytidine monophosphate
CDP-DG(16:1(9Z)/18:1(9Z)) + Glycerol 3-phosphate => PGP(16:1(9Z)/18:1(9Z)) + Cytidine monophosphate
CDP-DG(16:1(9Z)/18:2(9Z,12Z)) + Glycerol 3-phosphate => PGP(16:1(9Z)/18:2(9Z,12Z)) + Cytidine monophosphate
CDP-DG(16:1(9Z)/20:4(5Z,8Z,11Z,14Z)) + Glycerol 3-phosphate => PGP(16:1(9Z)/20:4(5Z,8Z,11Z,14Z)) + Cytidine monophosphate
CDP-DG(16:1(9Z)/22:5(4Z,7Z,10Z,13Z,16Z)) + Glycerol 3-phosphate => PGP(16:1(9Z)/22:5(4Z,7Z,10Z,13Z,16Z)) + Cytidine monophosphate
CDP-DG(16:1(9Z)/22:5(7Z,10Z,13Z,16Z,19Z)) + Glycerol 3-phosphate => PGP(16:1(9Z)/22:5(7Z,10Z,13Z,16Z,19Z)) + Cytidine monophosphate
CDP-DG(16:1(9Z)/22:6(4Z,7Z,10Z,13Z,16Z,19Z)) + Glycerol 3-phosphate => PGP(16:1(9Z)/22:6(4Z,7Z,10Z,13Z,16Z,19Z)) + Cytidine monophosphate
CDP-DG(18:0/16:0) + Glycerol 3-phosphate => PGP(18:0/16:0) + Cytidine monophosphate
CDP-DG(18:0/16:1(9Z)) + Glycerol 3-phosphate => PGP(18:0/16:1(9Z)) + Cytidine monophosphate
CDP-DG(18:0/18:0) + Glycerol 3-phosphate => PGP(18:0/18:0) + Cytidine monophosphate
CDP-DG(18:0/18:1(11Z)) + Glycerol 3-phosphate => PGP(18:0/18:1(11Z)) + Cytidine monophosphate
CDP-DG(18:0/18:1(9Z)) + Glycerol 3-phosphate => PGP(18:0/18:1(9Z)) + Cytidine monophosphate
CDP-DG(18:0/18:2(9Z,12Z)) + Glycerol 3-phosphate => PGP(18:0/18:2(9Z,12Z)) + Cytidine monophosphate
CDP-DG(18:0/20:4(5Z,8Z,11Z,14Z)) + Glycerol 3-phosphate => PGP(18:0/20:4(5Z,8Z,11Z,14Z)) + Cytidine monophosphate
CDP-DG(18:0/22:5(4Z,7Z,10Z,13Z,16Z)) + Glycerol 3-phosphate => PGP(18:0/22:5(4Z,7Z,10Z,13Z,16Z)) + Cytidine monophosphate
CDP-DG(18:0/22:5(7Z,10Z,13Z,16Z,19Z)) + Glycerol 3-phosphate => PGP(18:0/22:5(7Z,10Z,13Z,16Z,19Z)) + Cytidine monophosphate
CDP-DG(18:0/22:6(4Z,7Z,10Z,13Z,16Z,19Z)) + Glycerol 3-phosphate => PGP(18:0/22:6(4Z,7Z,10Z,13Z,16Z,19Z)) + Cytidine monophosphate
CDP-DG(18:1(11Z)/16:0) + Glycerol 3-phosphate => PGP(18:1(11Z)/16:0) + Cytidine monophosphate
CDP-DG(18:1(11Z)/16:1(9Z)) + Glycerol 3-phosphate => PGP(18:1(11Z)/16:1(9Z)) + Cytidine monophosphate
CDP-DG(18:1(11Z)/18:0) + Glycerol 3-phosphate => PGP(18:1(11Z)/18:0) + Cytidine monophosphate
CDP-DG(18:1(11Z)/18:1(11Z)) + Glycerol 3-phosphate => PGP(18:1(11Z)/18:1(11Z)) + Cytidine monophosphate
CDP-DG(18:1(11Z)/18:1(9Z)) + Glycerol 3-phosphate => PGP(18:1(11Z)/18:1(9Z)) + Cytidine monophosphate
CDP-DG(18:1(11Z)/18:2(9Z,12Z)) + Glycerol 3-phosphate => PGP(18:1(11Z)/18:2(9Z,12Z)) + Cytidine monophosphate
CDP-DG(18:1(11Z)/20:4(5Z,8Z,11Z,14Z)) + Glycerol 3-phosphate => PGP(18:1(11Z)/20:4(5Z,8Z,11Z,14Z)) + Cytidine monophosphate
CDP-DG(18:1(11Z)/22:5(4Z,7Z,10Z,13Z,16Z)) + Glycerol 3-phosphate => PGP(18:1(11Z)/22:5(4Z,7Z,10Z,13Z,16Z)) + Cytidine monophosphate
CDP-DG(18:1(11Z)/22:5(7Z,10Z,13Z,16Z,19Z)) + Glycerol 3-phosphate => PGP(18:1(11Z)/22:5(7Z,10Z,13Z,16Z,19Z)) + Cytidine monophosphate
CDP-DG(18:1(11Z)/22:6(4Z,7Z,10Z,13Z,16Z,19Z)) + Glycerol 3-phosphate => PGP(18:1(11Z)/22:6(4Z,7Z,10Z,13Z,16Z,19Z)) + Cytidine monophosphate
CDP-DG(18:1(9Z)/16:0) + Glycerol 3-phosphate => PGP(18:1(9Z)/16:0) + Cytidine monophosphate
CDP-DG(18:1(9Z)/16:1(9Z)) + Glycerol 3-phosphate => PGP(18:1(9Z)/16:1(9Z)) + Cytidine monophosphate
CDP-DG(18:1(9Z)/18:0) + Glycerol 3-phosphate => PGP(18:1(9Z)/18:0) + Cytidine monophosphate
CDP-DG(18:1(9Z)/18:1(11Z)) + Glycerol 3-phosphate => PGP(18:1(9Z)/18:1(11Z)) + Cytidine monophosphate
CDP-DG(18:1(9Z)/18:1(9Z)) + Glycerol 3-phosphate => PGP(18:1(9Z)/18:1(9Z)) + Cytidine monophosphate
CDP-DG(18:1(9Z)/18:2(9Z,12Z)) + Glycerol 3-phosphate => PGP(18:1(9Z)/18:2(9Z,12Z)) + Cytidine monophosphate
CDP-DG(18:1(9Z)/20:4(5Z,8Z,11Z,14Z)) + Glycerol 3-phosphate => PGP(18:1(9Z)/20:4(5Z,8Z,11Z,14Z)) + Cytidine monophosphate
CDP-DG(18:1(9Z)/22:5(4Z,7Z,10Z,13Z,16Z)) + Glycerol 3-phosphate => PGP(18:1(9Z)/22:5(4Z,7Z,10Z,13Z,16Z)) + Cytidine monophosphate
CDP-DG(18:1(9Z)/22:5(7Z,10Z,13Z,16Z,19Z)) + Glycerol 3-phosphate => PGP(18:1(9Z)/22:5(7Z,10Z,13Z,16Z,19Z)) + Cytidine monophosphate
CDP-DG(18:1(9Z)/22:6(4Z,7Z,10Z,13Z,16Z,19Z)) + Glycerol 3-phosphate => PGP(18:1(9Z)/22:6(4Z,7Z,10Z,13Z,16Z,19Z)) + Cytidine monophosphate
CDP-DG(18:2(9Z,12Z)/16:0) + Glycerol 3-phosphate => PGP(18:2(9Z,12Z)/16:0) + Cytidine monophosphate
CDP-DG(18:2(9Z,12Z)/16:1(9Z)) + Glycerol 3-phosphate => PGP(18:2(9Z,12Z)/16:1(9Z)) + Cytidine monophosphate
CDP-DG(18:2(9Z,12Z)/18:0) + Glycerol 3-phosphate => PGP(18:2(9Z,12Z)/18:0) + Cytidine monophosphate
CDP-DG(18:2(9Z,12Z)/18:1(11Z)) + Glycerol 3-phosphate => PGP(18:2(9Z,12Z)/18:1(11Z)) + Cytidine monophosphate
CDP-DG(18:2(9Z,12Z)/18:1(9Z)) + Glycerol 3-phosphate => PGP(18:2(9Z,12Z)/18:1(9Z)) + Cytidine monophosphate
CDP-DG(18:2(9Z,12Z)/18:2(9Z,12Z)) + Glycerol 3-phosphate => PGP(18:2(9Z,12Z)/18:2(9Z,12Z)) + Cytidine monophosphate
CDP-DG(18:2(9Z,12Z)/20:4(5Z,8Z,11Z,14Z)) + Glycerol 3-phosphate => PGP(18:2(9Z,12Z)/20:4(5Z,8Z,11Z,14Z)) + Cytidine monophosphate
CDP-DG(18:2(9Z,12Z)/20:4(8Z,11Z,14Z,17Z)) + Glycerol 3-phosphate => PGP(18:2(9Z,12Z)/20:4(8Z,11Z,14Z,17Z)) + Cytidine monophosphate
CDP-DG(18:2(9Z,12Z)/22:5(4Z,7Z,10Z,13Z,16Z)) + Glycerol 3-phosphate => PGP(18:2(9Z,12Z)/22:5(4Z,7Z,10Z,13Z,16Z)) + Cytidine monophosphate
CDP-DG(18:2(9Z,12Z)/22:5(7Z,10Z,13Z,16Z,19Z)) + Glycerol 3-phosphate => PGP(18:2(9Z,12Z)/22:5(7Z,10Z,13Z,16Z,19Z)) + Cytidine monophosphate
CDP-DG(18:2(9Z,12Z)/22:6(4Z,7Z,10Z,13Z,16Z,19Z)) + Glycerol 3-phosphate => PGP(18:2(9Z,12Z)/22:6(4Z,7Z,10Z,13Z,16Z,19Z)) + Cytidine monophosphate
CDP-DG(20:1(11Z)/18:2(9Z,12Z)) + Glycerol 3-phosphate => PGP(20:1(11Z)/18:2(9Z,12Z)) + Cytidine monophosphate
CDP-DG(20:2(11Z,14Z)/18:2(9Z,12Z)) + Glycerol 3-phosphate => PGP(20:2(11Z,14Z)/18:2(9Z,12Z)) + Cytidine monophosphate
CDP-DG(20:3(5Z,8Z,11Z)/18:2(9Z,12Z)) + Glycerol 3-phosphate => PGP(20:3(5Z,8Z,11Z)/18:2(9Z,12Z)) + Cytidine monophosphate
CDP-DG(20:3(5Z,8Z,11Z)/20:3(5Z,8Z,11Z)) + Glycerol 3-phosphate => PGP(20:3(5Z,8Z,11Z)/20:3(5Z,8Z,11Z)) + Cytidine monophosphate
CDP-DG(20:3(5Z,8Z,11Z)/20:3(8Z,11Z,14Z)) + Glycerol 3-phosphate => PGP(20:3(5Z,8Z,11Z)/20:3(8Z,11Z,14Z)) + Cytidine monophosphate
CDP-DG(20:3(8Z,11Z,14Z)/18:2(9Z,12Z)) + Glycerol 3-phosphate => PGP(20:3(8Z,11Z,14Z)/18:2(9Z,12Z)) + Cytidine monophosphate
CDP-DG(20:3(8Z,11Z,14Z)/20:3(5Z,8Z,11Z)) + Glycerol 3-phosphate => PGP(20:3(8Z,11Z,14Z)/20:3(5Z,8Z,11Z)) + Cytidine monophosphate
CDP-DG(20:3(8Z,11Z,14Z)/20:3(8Z,11Z,14Z)) + Glycerol 3-phosphate => PGP(20:3(8Z,11Z,14Z)/20:3(8Z,11Z,14Z)) + Cytidine monophosphate
CDP-DG(20:4(5Z,8Z,11Z,14Z)/16:0) + Glycerol 3-phosphate => PGP(20:4(5Z,8Z,11Z,14Z)/16:0) + Cytidine monophosphate
CDP-DG(20:4(5Z,8Z,11Z,14Z)/16:1(9Z)) + Glycerol 3-phosphate => PGP(20:4(5Z,8Z,11Z,14Z)/16:1(9Z)) + Cytidine monophosphate
CDP-DG(20:4(5Z,8Z,11Z,14Z)/18:0) + Glycerol 3-phosphate => PGP(20:4(5Z,8Z,11Z,14Z)/18:0) + Cytidine monophosphate
CDP-DG(20:4(5Z,8Z,11Z,14Z)/18:1(11Z)) + Glycerol 3-phosphate => PGP(20:4(5Z,8Z,11Z,14Z)/18:1(11Z)) + Cytidine monophosphate
CDP-DG(20:4(5Z,8Z,11Z,14Z)/18:1(9Z)) + Glycerol 3-phosphate => PGP(20:4(5Z,8Z,11Z,14Z)/18:1(9Z)) + Cytidine monophosphate
CDP-DG(20:4(5Z,8Z,11Z,14Z)/18:2(9Z,12Z)) + Glycerol 3-phosphate => PGP(20:4(5Z,8Z,11Z,14Z)/18:2(9Z,12Z)) + Cytidine monophosphate
CDP-DG(20:4(5Z,8Z,11Z,14Z)/20:1(11Z)) + Glycerol 3-phosphate => PGP(20:4(5Z,8Z,11Z,14Z)/20:1(11Z)) + Cytidine monophosphate
CDP-DG(20:4(5Z,8Z,11Z,14Z)/20:2(11Z,14Z)) + Glycerol 3-phosphate => PGP(20:4(5Z,8Z,11Z,14Z)/20:2(11Z,14Z)) + Cytidine monophosphate
CDP-DG(20:4(5Z,8Z,11Z,14Z)/20:3(5Z,8Z,11Z)) + Glycerol 3-phosphate => PGP(20:4(5Z,8Z,11Z,14Z)/20:3(5Z,8Z,11Z)) + Cytidine monophosphate
CDP-DG(20:4(5Z,8Z,11Z,14Z)/20:3(8Z,11Z,14Z)) + Glycerol 3-phosphate => PGP(20:4(5Z,8Z,11Z,14Z)/20:3(8Z,11Z,14Z)) + Cytidine monophosphate
CDP-DG(20:4(5Z,8Z,11Z,14Z)/20:4(5Z,8Z,11Z,14Z)) + Glycerol 3-phosphate => PGP(20:4(5Z,8Z,11Z,14Z)/20:4(5Z,8Z,11Z,14Z)) + Cytidine monophosphate
CDP-DG(20:4(5Z,8Z,11Z,14Z)/20:4(8Z,11Z,14Z,17Z)) + Glycerol 3-phosphate => PGP(20:4(5Z,8Z,11Z,14Z)/20:4(8Z,11Z,14Z,17Z)) + Cytidine monophosphate
CDP-DG(20:4(5Z,8Z,11Z,14Z)/22:5(4Z,7Z,10Z,13Z,16Z)) + Glycerol 3-phosphate => PGP(20:4(5Z,8Z,11Z,14Z)/22:5(4Z,7Z,10Z,13Z,16Z)) + Cytidine monophosphate
CDP-DG(20:4(5Z,8Z,11Z,14Z)/22:5(7Z,10Z,13Z,16Z,19Z)) + Glycerol 3-phosphate => PGP(20:4(5Z,8Z,11Z,14Z)/22:5(7Z,10Z,13Z,16Z,19Z)) + Cytidine monophosphate
CDP-DG(20:4(5Z,8Z,11Z,14Z)/22:6(4Z,7Z,10Z,13Z,16Z,19Z)) + Glycerol 3-phosphate => PGP(20:4(5Z,8Z,11Z,14Z)/22:6(4Z,7Z,10Z,13Z,16Z,19Z)) + Cytidine monophosphate
CDP-DG(20:4(8Z,11Z,14Z,17Z)/18:2(9Z,12Z)) + Glycerol 3-phosphate => PGP(20:4(8Z,11Z,14Z,17Z)/18:2(9Z,12Z)) + Cytidine monophosphate
CDP-DG(20:4(8Z,11Z,14Z,17Z)/20:1(11Z)) + Glycerol 3-phosphate => PGP(20:4(8Z,11Z,14Z,17Z)/20:1(11Z)) + Cytidine monophosphate
CDP-DG(20:4(8Z,11Z,14Z,17Z)/20:2(11Z,14Z)) + Glycerol 3-phosphate => PGP(20:4(8Z,11Z,14Z,17Z)/20:2(11Z,14Z)) + Cytidine monophosphate
CDP-DG(20:4(8Z,11Z,14Z,17Z)/20:3(5Z,8Z,11Z)) + Glycerol 3-phosphate => PGP(20:4(8Z,11Z,14Z,17Z)/20:3(5Z,8Z,11Z)) + Cytidine monophosphate
CDP-DG(20:4(8Z,11Z,14Z,17Z)/20:3(8Z,11Z,14Z)) + Glycerol 3-phosphate => PGP(20:4(8Z,11Z,14Z,17Z)/20:3(8Z,11Z,14Z)) + Cytidine monophosphate
CDP-DG(20:4(8Z,11Z,14Z,17Z)/20:4(5Z,8Z,11Z,14Z)) + Glycerol 3-phosphate => PGP(20:4(8Z,11Z,14Z,17Z)/20:4(5Z,8Z,11Z,14Z)) + Cytidine monophosphate
CDP-DG(20:4(8Z,11Z,14Z,17Z)/20:4(8Z,11Z,14Z,17Z)) + Glycerol 3-phosphate => PGP(20:4(8Z,11Z,14Z,17Z)/20:4(8Z,11Z,14Z,17Z)) + Cytidine monophosphate
CDP-DG(22:5(4Z,7Z,10Z,13Z,16Z)/16:0) + Glycerol 3-phosphate => PGP(22:5(4Z,7Z,10Z,13Z,16Z)/16:0) + Cytidine monophosphate
CDP-DG(22:5(4Z,7Z,10Z,13Z,16Z)/16:1(9Z)) + Glycerol 3-phosphate => PGP(22:5(4Z,7Z,10Z,13Z,16Z)/16:1(9Z)) + Cytidine monophosphate
CDP-DG(22:5(4Z,7Z,10Z,13Z,16Z)/18:0) + Glycerol 3-phosphate => PGP(22:5(4Z,7Z,10Z,13Z,16Z)/18:0) + Cytidine monophosphate
CDP-DG(22:5(4Z,7Z,10Z,13Z,16Z)/18:1(11Z)) + Glycerol 3-phosphate => PGP(22:5(4Z,7Z,10Z,13Z,16Z)/18:1(11Z)) + Cytidine monophosphate
CDP-DG(22:5(4Z,7Z,10Z,13Z,16Z)/18:1(9Z)) + Glycerol 3-phosphate => PGP(22:5(4Z,7Z,10Z,13Z,16Z)/18:1(9Z)) + Cytidine monophosphate
CDP-DG(22:5(4Z,7Z,10Z,13Z,16Z)/18:2(9Z,12Z)) + Glycerol 3-phosphate => PGP(22:5(4Z,7Z,10Z,13Z,16Z)/18:2(9Z,12Z)) + Cytidine monophosphate
CDP-DG(22:5(4Z,7Z,10Z,13Z,16Z)/20:4(5Z,8Z,11Z,14Z)) + Glycerol 3-phosphate => PGP(22:5(4Z,7Z,10Z,13Z,16Z)/20:4(5Z,8Z,11Z,14Z)) + Cytidine monophosphate
CDP-DG(22:5(4Z,7Z,10Z,13Z,16Z)/22:5(4Z,7Z,10Z,13Z,16Z)) + Glycerol 3-phosphate => PGP(22:5(4Z,7Z,10Z,13Z,16Z)/22:5(4Z,7Z,10Z,13Z,16Z)) + Cytidine monophosphate
CDP-DG(22:5(4Z,7Z,10Z,13Z,16Z)/22:5(7Z,10Z,13Z,16Z,19Z)) + Glycerol 3-phosphate => PGP(22:5(4Z,7Z,10Z,13Z,16Z)/22:5(7Z,10Z,13Z,16Z,19Z)) + Cytidine monophosphate
CDP-DG(22:5(4Z,7Z,10Z,13Z,16Z)/22:6(4Z,7Z,10Z,13Z,16Z,19Z)) + Glycerol 3-phosphate => PGP(22:5(4Z,7Z,10Z,13Z,16Z)/22:6(4Z,7Z,10Z,13Z,16Z,19Z)) + Cytidine monophosphate
CDP-DG(22:5(7Z,10Z,13Z,16Z,19Z)/16:0) + Glycerol 3-phosphate => PGP(22:5(7Z,10Z,13Z,16Z,19Z)/16:0) + Cytidine monophosphate
CDP-DG(22:5(7Z,10Z,13Z,16Z,19Z)/16:1(9Z)) + Glycerol 3-phosphate => PGP(22:5(7Z,10Z,13Z,16Z,19Z)/16:1(9Z)) + Cytidine monophosphate
CDP-DG(22:5(7Z,10Z,13Z,16Z,19Z)/18:0) + Glycerol 3-phosphate => PGP(22:5(7Z,10Z,13Z,16Z,19Z)/18:0) + Cytidine monophosphate
CDP-DG(22:5(7Z,10Z,13Z,16Z,19Z)/18:1(11Z)) + Glycerol 3-phosphate => PGP(22:5(7Z,10Z,13Z,16Z,19Z)/18:1(11Z)) + Cytidine monophosphate
CDP-DG(22:5(7Z,10Z,13Z,16Z,19Z)/18:1(9Z)) + Glycerol 3-phosphate => PGP(22:5(7Z,10Z,13Z,16Z,19Z)/18:1(9Z)) + Cytidine monophosphate
CDP-DG(22:5(7Z,10Z,13Z,16Z,19Z)/18:2(9Z,12Z)) + Glycerol 3-phosphate => PGP(22:5(7Z,10Z,13Z,16Z,19Z)/18:2(9Z,12Z)) + Cytidine monophosphate
CDP-DG(22:5(7Z,10Z,13Z,16Z,19Z)/20:4(5Z,8Z,11Z,14Z)) + Glycerol 3-phosphate => PGP(22:5(7Z,10Z,13Z,16Z,19Z)/20:4(5Z,8Z,11Z,14Z)) + Cytidine monophosphate
CDP-DG(22:5(7Z,10Z,13Z,16Z,19Z)/22:5(4Z,7Z,10Z,13Z,16Z)) + Glycerol 3-phosphate => PGP(22:5(7Z,10Z,13Z,16Z,19Z)/22:5(4Z,7Z,10Z,13Z,16Z)) + Cytidine monophosphate
CDP-DG(22:5(7Z,10Z,13Z,16Z,19Z)/22:5(7Z,10Z,13Z,16Z,19Z)) + Glycerol 3-phosphate => PGP(22:5(7Z,10Z,13Z,16Z,19Z)/22:5(7Z,10Z,13Z,16Z,19Z)) + Cytidine monophosphate
CDP-DG(22:5(7Z,10Z,13Z,16Z,19Z)/22:6(4Z,7Z,10Z,13Z,16Z,19Z)) + Glycerol 3-phosphate => PGP(22:5(7Z,10Z,13Z,16Z,19Z)/22:6(4Z,7Z,10Z,13Z,16Z,19Z)) + Cytidine monophosphate
CDP-DG(22:6(4Z,7Z,10Z,13Z,16Z,19Z)/16:0) + Glycerol 3-phosphate => PGP(22:6(4Z,7Z,10Z,13Z,16Z,19Z)/16:0) + Cytidine monophosphate
CDP-DG(22:6(4Z,7Z,10Z,13Z,16Z,19Z)/16:1(9Z)) + Glycerol 3-phosphate => PGP(22:6(4Z,7Z,10Z,13Z,16Z,19Z)/16:1(9Z)) + Cytidine monophosphate
CDP-DG(22:6(4Z,7Z,10Z,13Z,16Z,19Z)/18:0) + Glycerol 3-phosphate => PGP(22:6(4Z,7Z,10Z,13Z,16Z,19Z)/18:0) + Cytidine monophosphate
CDP-DG(22:6(4Z,7Z,10Z,13Z,16Z,19Z)/18:1(11Z)) + Glycerol 3-phosphate => PGP(22:6(4Z,7Z,10Z,13Z,16Z,19Z)/18:1(11Z)) + Cytidine monophosphate
CDP-DG(22:6(4Z,7Z,10Z,13Z,16Z,19Z)/18:1(9Z)) + Glycerol 3-phosphate => PGP(22:6(4Z,7Z,10Z,13Z,16Z,19Z)/18:1(9Z)) + Cytidine monophosphate
CDP-DG(22:6(4Z,7Z,10Z,13Z,16Z,19Z)/18:2(9Z,12Z)) + Glycerol 3-phosphate => PGP(22:6(4Z,7Z,10Z,13Z,16Z,19Z)/18:2(9Z,12Z)) + Cytidine monophosphate
CDP-DG(22:6(4Z,7Z,10Z,13Z,16Z,19Z)/20:2(11Z,14Z)) + Glycerol 3-phosphate => PGP(22:6(4Z,7Z,10Z,13Z,16Z,19Z)/20:2(11Z,14Z)) + Cytidine monophosphate
CDP-DG(22:6(4Z,7Z,10Z,13Z,16Z,19Z)/20:3(5Z,8Z,11Z)) + Glycerol 3-phosphate => PGP(22:6(4Z,7Z,10Z,13Z,16Z,19Z)/20:3(5Z,8Z,11Z)) + Cytidine monophosphate
CDP-DG(22:6(4Z,7Z,10Z,13Z,16Z,19Z)/20:3(8Z,11Z,14Z)) + Glycerol 3-phosphate => PGP(22:6(4Z,7Z,10Z,13Z,16Z,19Z)/20:3(8Z,11Z,14Z)) + Cytidine monophosphate
CDP-DG(22:6(4Z,7Z,10Z,13Z,16Z,19Z)/20:4(5Z,8Z,11Z,14Z)) + Glycerol 3-phosphate => PGP(22:6(4Z,7Z,10Z,13Z,16Z,19Z)/20:4(5Z,8Z,11Z,14Z)) + Cytidine monophosphate
CDP-DG(22:6(4Z,7Z,10Z,13Z,16Z,19Z)/20:4(8Z,11Z,14Z,17Z)) + Glycerol 3-phosphate => PGP(22:6(4Z,7Z,10Z,13Z,16Z,19Z)/20:4(8Z,11Z,14Z,17Z)) + Cytidine monophosphate
CDP-DG(22:6(4Z,7Z,10Z,13Z,16Z,19Z)/22:5(4Z,7Z,10Z,13Z,16Z)) + Glycerol 3-phosphate => PGP(22:6(4Z,7Z,10Z,13Z,16Z,19Z)/22:5(4Z,7Z,10Z,13Z,16Z)) + Cytidine monophosphate
CDP-DG(22:6(4Z,7Z,10Z,13Z,16Z,19Z)/22:5(7Z,10Z,13Z,16Z,19Z)) + Glycerol 3-phosphate => PGP(22:6(4Z,7Z,10Z,13Z,16Z,19Z)/22:5(7Z,10Z,13Z,16Z,19Z)) + Cytidine monophosphate
CDP-DG(22:6(4Z,7Z,10Z,13Z,16Z,19Z)/22:6(4Z,7Z,10Z,13Z,16Z,19Z)) + Glycerol 3-phosphate => PGP(22:6(4Z,7Z,10Z,13Z,16Z,19Z)/22:6(4Z,7Z,10Z,13Z,16Z,19Z)) + Cytidine monophosphate
CDP-DG(16:0/16:0) => PGP(16:0/16:0)

Enzyme or complex: CDP-diacylglycerol--glycerol-3-phosphate 3-phosphatidyltransferase, mitochondrial (PGS1, UniProt Q2KJ28)